29391.22 (emmamglass/PATHGENN): Nicotinate and nicotinamide metabolism
Organism: Gemella morbillorum
12 reactions and 14 genes.
The model file names no subsystems; reactions are grouped by the subsystem or pathway that their identifiers have in BiGG, VMH, KEGG or MetaCyc, so a group may be only a fragment of its pathway.
Gene identifiers with a prefix, such as gmo:NCTC11323_00216, appear to be sequence matches in KEGG and can belong to other species.

reaction | equation | compartment | EC | gene rule | PMID
rxn38696_c: Rxnbwi-19.X | NAD + ATP <=> NADP + ADP + H+ | cytosol | 2.7.1.23 | gmo:NCTC11323_00216 | -
rxn30860_c: Nicotinamide ribonucleotide phosphohydrolase | Nicotinamide ribonucleotide + H2O <=> N-Ribosylnicotinamide + Phosphate | cytosol | 3.1.3.5 | bsm:BSM4216_1279 | -
rxn01671_c: ATP:N-ribosylnicotinamide 5'-phosphotransferase | ATP + N-Ribosylnicotinamide <=> ADP + H+ + Nicotinamide ribonucleotide | cytosol | 2.7.1.22 | gmo:NCTC11323_00500 or smf:Smon_0517 | -
rxn35311_c: Atp:Nicotinamide-Nucleotide Adenylyltransferase, Nucleus | ATP + Nicotinamide ribonucleotide <=> NAD + PPi | cytosol | 2.7.7.1, 2.7.7.18 | clt:CM240_1495 or gmo:NCTC11323_00500 or gmo:NCTC11323_00402 or smf:Smon_0517 or mul:MUL_3692 | -
rxn01669_c: Nicotinamide-D-ribonucleotide amidohydrolase | H2O + Nicotinamide ribonucleotide <=> NH3 + Nicotinate ribonucleotide | cytosol | 3.5.1.42 | gmo:NCTC11323_00349 | -
rxn02400_c: Nicotinate D-ribonucleotide phosphohydrolase | Nicotinate ribonucleotide + H2O => Nicotinate D-ribonucleoside + Phosphate | cytosol | 3.1.3.5 | bsm:BSM4216_1279 | -
rxn01647_c: Nicotinate D-ribonucleoside:orthophosphate ribosyltransferase | Nicotinate D-ribonucleoside + Phosphate <=> H+ + Niacin + Ribose 1-phosphate | cytosol | 2.4.2.1 | gmo:NCTC11323_01233 or gmo:NCTC11323_00124 | -
rxn31946_c: Nicotinate Phosphoribosyltransferase | PPi + Nicotinate ribonucleotide <=> Niacin + PRPP | cytosol | 2.4.2.11 | aaxa:NCTC10138_01451 or gmo:NCTC11323_00177 | -
rxn38280_c: Nicotinamidase | Nicotinamide + H2O <=> NH3 + Niacin | cytosol | 3.5.1.19, 3.5.1.4 | got:AXE85_03845 | -
rxn01646_c: N-Ribosylnicotinamide:orthophosphate ribosyltransferase | Phosphate + N-Ribosylnicotinamide <=> H+ + Nicotinamide + Ribose 1-phosphate | cytosol | 2.4.2.1 | gmo:NCTC11323_01233 or gmo:NCTC11323_00124 | -
rxn35310_c: Atp:Nicotinamide-Nucleotide Adenylyltransferase, Nucleus | ATP + Nicotinate ribonucleotide => Deamido-NAD + PPi | cytosol | 2.7.7.1, 2.7.7.18 | clt:CM240_1495 or gmo:NCTC11323_00500 or gmo:NCTC11323_00402 or smf:Smon_0517 or mul:MUL_3692 | -
rxn32216_c: Nad(+) Synthetase | ATP + NH3 + Deamido-NAD => NAD + PPi + AMP + 2 H+ | cytosol | 6.3.1.5, 6.3.5.1 | gmo:NCTC11323_00178 | -